# Metabolic pathways - Prochlorococcus marinus NATL1A (part 1 of 5)
KEGG pathway pme01100
Organism: Prochlorococcus marinus NATL1A (Prokaryotes > Bacteria > Cyanobacteriota > Prochlorococcus)
Derived from the reference map by orthology, which does not show that the pathway is active here.
Class: Pathway map

## Fatty acid biosynthesis, elongation (module M00083, complete in this genome)
(1) Acetyl-[acyl-carrier protein] + Malonyl-[acyl-carrier protein] <=> Acetoacetyl-[acp]. Acetyl-[acyl-carrier protein] + Malonyl-[acyl-carrier protein] <=> Acetoacetyl-[acp] + CO2 + Acyl-carrier protein (R04355, EC 2.3.1.179). Catalysed by 3-oxoacyl-[acyl-carrier-protein] synthase II: fabF (NATL1_20611).
(2) Acetoacetyl-[acp] <=> (3R)-3-Hydroxybutanoyl-[acyl-carrier protein]. (3R)-3-Hydroxybutanoyl-[acyl-carrier protein] + NADP+ <=> Acetoacetyl-[acp] + NADPH + H+ (R04533, EC 1.1.1.100). Catalysed by 3-oxoacyl-[acyl-carrier protein] reductase: NATL1_05081.
(3) (3R)-3-Hydroxybutanoyl-[acyl-carrier protein] <=> But-2-enoyl-[acyl-carrier protein]. (3R)-3-Hydroxybutanoyl-[acyl-carrier protein] <=> But-2-enoyl-[acyl-carrier protein] + H2O (R04428, EC 4.2.1.59). Catalysed by 3-hydroxyacyl-[acyl-carrier-protein] dehydratase: fabZ (NATL1_17631).
(4) But-2-enoyl-[acyl-carrier protein] <=> Butyryl-[acp]. Butyryl-[acp] + NAD+ <=> But-2-enoyl-[acyl-carrier protein] + NADH + H+ (R04429, EC 1.3.1.9). Catalysed by enoyl-[acyl-carrier protein] reductase I: fabI (NATL1_03621). Alternatively: Butyryl-[acp] + NADP+ <=> But-2-enoyl-[acyl-carrier protein] + NADPH + H+ (R04430, EC 1.3.1.10). Catalysed by enoyl-[acyl-carrier protein] reductase I: fabI.
(5) Butyryl-[acp] + Malonyl-[acyl-carrier protein] <=> 3-Oxohexanoyl-[acp]. Butyryl-[acp] + Malonyl-[acyl-carrier protein] <=> 3-Oxohexanoyl-[acp] + CO2 + Acyl-carrier protein (R04952, EC 2.3.1.179). Catalysed by 3-oxoacyl-[acyl-carrier-protein] synthase II: fabF.
(6) 3-Oxohexanoyl-[acp] <=> (3R)-3-Hydroxyhexanoyl-[acyl-carrier protein]. (3R)-3-Hydroxyhexanoyl-[acyl-carrier protein] + NADP+ <=> 3-Oxohexanoyl-[acp] + NADPH + H+ (R04953, EC 1.1.1.100). Catalysed by 3-oxoacyl-[acyl-carrier protein] reductase: NATL1_05081.
(7) (3R)-3-Hydroxyhexanoyl-[acyl-carrier protein] <=> trans-Hex-2-enoyl-[acp]. (3R)-3-Hydroxyhexanoyl-[acyl-carrier protein] <=> trans-Hex-2-enoyl-[acp] + H2O (R04954, EC 4.2.1.59). Catalysed by 3-hydroxyacyl-[acyl-carrier-protein] dehydratase: fabZ.
(8) trans-Hex-2-enoyl-[acp] <=> Hexanoyl-[acp]. Hexanoyl-[acp] + NAD+ <=> trans-Hex-2-enoyl-[acp] + NADH + H+ (R04955, EC 1.3.1.9). Catalysed by enoyl-[acyl-carrier protein] reductase I: fabI. Alternatively: Hexanoyl-[acp] + NADP+ <=> trans-Hex-2-enoyl-[acp] + NADPH + H+ (R04956, EC 1.3.1.10). Catalysed by enoyl-[acyl-carrier protein] reductase I: fabI.
(9) Hexanoyl-[acp] + Malonyl-[acyl-carrier protein] <=> 3-Oxooctanoyl-[acp]. Hexanoyl-[acp] + Malonyl-[acyl-carrier protein] <=> 3-Oxooctanoyl-[acp] + CO2 + Acyl-carrier protein (R04957, EC 2.3.1.179). Catalysed by 3-oxoacyl-[acyl-carrier-protein] synthase II: fabF.
(10) 3-Oxooctanoyl-[acp] <=> (3R)-3-Hydroxyoctanoyl-[acyl-carrier protein]. (3R)-3-Hydroxyoctanoyl-[acyl-carrier protein] + NADP+ <=> 3-Oxooctanoyl-[acp] + NADPH + H+ (R04536, EC 1.1.1.100). Catalysed by 3-oxoacyl-[acyl-carrier protein] reductase: NATL1_05081.
(11) (3R)-3-Hydroxyoctanoyl-[acyl-carrier protein] <=> trans-Oct-2-enoyl-[acp]. (3R)-3-Hydroxyoctanoyl-[acyl-carrier protein] <=> trans-Oct-2-enoyl-[acp] + H2O (R04537, EC 4.2.1.59). Catalysed by 3-hydroxyacyl-[acyl-carrier-protein] dehydratase: fabZ.
(12) trans-Oct-2-enoyl-[acp] <=> Octanoyl-[acp]. Octanoyl-[acp] + NAD+ <=> trans-Oct-2-enoyl-[acp] + NADH + H+ (R04958, EC 1.3.1.9). Catalysed by enoyl-[acyl-carrier protein] reductase I: fabI. Alternatively: Octanoyl-[acp] + NADP+ <=> trans-Oct-2-enoyl-[acp] + NADPH + H+ (R04959, EC 1.3.1.10). Catalysed by enoyl-[acyl-carrier protein] reductase I: fabI.
(13) Octanoyl-[acp] + Malonyl-[acyl-carrier protein] <=> 3-Oxodecanoyl-[acp]. Octanoyl-[acp] + Malonyl-[acyl-carrier protein] <=> 3-Oxodecanoyl-[acp] + CO2 + Acyl-carrier protein (R04960, EC 2.3.1.179). Catalysed by 3-oxoacyl-[acyl-carrier-protein] synthase II: fabF.
(14) 3-Oxodecanoyl-[acp] <=> (3R)-3-Hydroxydecanoyl-[acyl-carrier protein]. (3R)-3-Hydroxydecanoyl-[acyl-carrier protein] + NADP+ <=> 3-Oxodecanoyl-[acp] + NADPH (R04534, EC 1.1.1.100). Catalysed by 3-oxoacyl-[acyl-carrier protein] reductase: NATL1_05081.
(15) (3R)-3-Hydroxydecanoyl-[acyl-carrier protein] <=> trans-Dec-2-enoyl-[acp]. (3R)-3-Hydroxydecanoyl-[acyl-carrier protein] <=> trans-Dec-2-enoyl-[acp] + H2O (R04535, EC 4.2.1.59). Catalysed by 3-hydroxyacyl-[acyl-carrier-protein] dehydratase: fabZ.
(16) trans-Dec-2-enoyl-[acp] <=> Decanoyl-[acp]. Decanoyl-[acp] + NAD+ <=> trans-Dec-2-enoyl-[acp] + NADH + H+ (R04961, EC 1.3.1.9). Catalysed by enoyl-[acyl-carrier protein] reductase I: fabI. Alternatively: Decanoyl-[acp] + NADP+ <=> trans-Dec-2-enoyl-[acp] + NADPH + H+ (R04962, EC 1.3.1.10). Catalysed by enoyl-[acyl-carrier protein] reductase I: fabI.
(17) Decanoyl-[acp] + Malonyl-[acyl-carrier protein] <=> 3-Oxododecanoyl-[acp]. Decanoyl-[acp] + Malonyl-[acyl-carrier protein] <=> 3-Oxododecanoyl-[acp] + CO2 + Acyl-carrier protein (R04963, EC 2.3.1.179). Catalysed by 3-oxoacyl-[acyl-carrier-protein] synthase II: fabF.
(18) 3-Oxododecanoyl-[acp] <=> (3R)-3-Hydroxydodecanoyl-[acyl-carrier protein]. (3R)-3-Hydroxydodecanoyl-[acyl-carrier protein] + NADP+ <=> 3-Oxododecanoyl-[acp] + NADPH + H+ (R04964, EC 1.1.1.100). Catalysed by 3-oxoacyl-[acyl-carrier protein] reductase: NATL1_05081.
(19) (3R)-3-Hydroxydodecanoyl-[acyl-carrier protein] <=> trans-Dodec-2-enoyl-[acp]. (3R)-3-Hydroxydodecanoyl-[acyl-carrier protein] <=> trans-Dodec-2-enoyl-[acp] + H2O (R04965, EC 4.2.1.59). Catalysed by 3-hydroxyacyl-[acyl-carrier-protein] dehydratase: fabZ.
(20) trans-Dodec-2-enoyl-[acp] <=> Dodecanoyl-[acyl-carrier protein]. Dodecanoyl-[acyl-carrier protein] + NAD+ <=> trans-Dodec-2-enoyl-[acp] + NADH + H+ (R04724, EC 1.3.1.9). Catalysed by enoyl-[acyl-carrier protein] reductase I: fabI. Alternatively: Dodecanoyl-[acyl-carrier protein] + NADP+ <=> trans-Dodec-2-enoyl-[acp] + NADPH + H+ (R04725, EC 1.3.1.10). Catalysed by enoyl-[acyl-carrier protein] reductase I: fabI.
(21) Dodecanoyl-[acyl-carrier protein] + Malonyl-[acyl-carrier protein] <=> 3-Oxotetradecanoyl-[acp]. Dodecanoyl-[acyl-carrier protein] + Malonyl-[acyl-carrier protein] <=> 3-Oxotetradecanoyl-[acp] + CO2 + Acyl-carrier protein (R04726, EC 2.3.1.179). Catalysed by 3-oxoacyl-[acyl-carrier-protein] synthase II: fabF.
(22) 3-Oxotetradecanoyl-[acp] <=> (3R)-3-Hydroxytetradecanoyl-[acyl-carrier protein]. (3R)-3-Hydroxytetradecanoyl-[acyl-carrier protein] + NADP+ <=> 3-Oxotetradecanoyl-[acp] + NADPH + H+ (R04566, EC 1.1.1.100). Catalysed by 3-oxoacyl-[acyl-carrier protein] reductase: NATL1_05081.
(23) (3R)-3-Hydroxytetradecanoyl-[acyl-carrier protein] <=> trans-Tetradec-2-enoyl-[acp]. (3R)-3-Hydroxytetradecanoyl-[acyl-carrier protein] <=> trans-Tetradec-2-enoyl-[acp] + H2O (R04568, EC 4.2.1.59). Catalysed by 3-hydroxyacyl-[acyl-carrier-protein] dehydratase: fabZ.
(24) trans-Tetradec-2-enoyl-[acp] <=> Tetradecanoyl-[acp]. Tetradecanoyl-[acp] + NAD+ <=> trans-Tetradec-2-enoyl-[acp] + NADH + H+ (R04966, EC 1.3.1.9). Catalysed by enoyl-[acyl-carrier protein] reductase I: fabI. Alternatively: Tetradecanoyl-[acp] + NADP+ <=> trans-Tetradec-2-enoyl-[acp] + NADPH + H+ (R04967, EC 1.3.1.10). Catalysed by enoyl-[acyl-carrier protein] reductase I: fabI.
(25) Tetradecanoyl-[acp] + Malonyl-[acyl-carrier protein] <=> 3-Oxohexadecanoyl-[acp]. Tetradecanoyl-[acp] + Malonyl-[acyl-carrier protein] <=> 3-Oxohexadecanoyl-[acp] + CO2 + Acyl-carrier protein (R04968, EC 2.3.1.179). Catalysed by 3-oxoacyl-[acyl-carrier-protein] synthase II: fabF.
(26) 3-Oxohexadecanoyl-[acp] <=> (3R)-3-Hydroxypalmitoyl-[acyl-carrier protein]. (3R)-3-Hydroxypalmitoyl-[acyl-carrier protein] + NADP+ <=> 3-Oxohexadecanoyl-[acp] + NADPH + H+ (R04543, EC 1.1.1.100). Catalysed by 3-oxoacyl-[acyl-carrier protein] reductase: NATL1_05081.
(27) (3R)-3-Hydroxypalmitoyl-[acyl-carrier protein] <=> trans-Hexadec-2-enoyl-[acp]. (3R)-3-Hydroxypalmitoyl-[acyl-carrier protein] <=> trans-Hexadec-2-enoyl-[acp] + H2O (R04544, EC 4.2.1.59). Catalysed by 3-hydroxyacyl-[acyl-carrier-protein] dehydratase: fabZ.
(28) trans-Hexadec-2-enoyl-[acp] <=> Hexadecanoyl-[acp]. Hexadecanoyl-[acp] + NAD+ <=> trans-Hexadec-2-enoyl-[acp] + NADH + H+ (R04969, EC 1.3.1.9). Catalysed by enoyl-[acyl-carrier protein] reductase I: fabI. Alternatively: Hexadecanoyl-[acp] + NADP+ <=> trans-Hexadec-2-enoyl-[acp] + NADPH + H+ (R04970, EC 1.3.1.10). Catalysed by enoyl-[acyl-carrier protein] reductase I: fabI.

## Reductive pentose phosphate cycle (Calvin cycle) (module M00165, complete in this genome)
(1) CO2 + D-Ribulose 1,5-bisphosphate <=> 3-Phospho-D-glycerate. D-Ribulose 1,5-bisphosphate + CO2 + H2O <=> 2 3-Phospho-D-glycerate (R00024, EC 4.1.1.39). Catalysed by ribulose-bisphosphate carboxylase large chain: rbcL (NATL1_06041); ribulose-bisphosphate carboxylase small chain: rbcS (NATL1_06051).
(2) 3-Phospho-D-glycerate <=> 3-Phospho-D-glyceroyl phosphate. ATP + 3-Phospho-D-glycerate <=> ADP + 3-Phospho-D-glyceroyl phosphate (R01512, EC 2.7.2.3). Catalysed by phosphoglycerate kinase: pgk (NATL1_02711).
(3) 3-Phospho-D-glyceroyl phosphate <=> D-Glyceraldehyde 3-phosphate. D-Glyceraldehyde 3-phosphate + Orthophosphate + NAD+ <=> 3-Phospho-D-glyceroyl phosphate + NADH + H+ (R01061, EC 1.2.1.59). Catalysed by glyceraldehyde-3-phosphate dehydrogenase (NAD(P)+) (phosphorylating): gap2 (NATL1_00221). Alternatively: D-Glyceraldehyde 3-phosphate + Orthophosphate + NADP+ <=> 3-Phospho-D-glyceroyl phosphate + NADPH + H+ (R01063, EC 1.2.1.59). Catalysed by glyceraldehyde-3-phosphate dehydrogenase (NAD(P)+) (phosphorylating): gap2.
(4) D-Glyceraldehyde 3-phosphate <=> Glycerone phosphate (R01015, EC 5.3.1.1). Catalysed by triosephosphate isomerase (TIM): tpi (NATL1_10641).
(5) D-Glyceraldehyde 3-phosphate + Glycerone phosphate <=> D-Fructose 1,6-bisphosphate. D-Fructose 1,6-bisphosphate <=> Glycerone phosphate + D-Glyceraldehyde 3-phosphate (R01068, EC 4.1.2.13). Catalysed by fructose-bisphosphate aldolase, class I: NATL1_08201.
(6) D-Fructose 1,6-bisphosphate <=> D-Fructose 6-phosphate. D-Fructose 1,6-bisphosphate + H2O <=> D-Fructose 6-phosphate + Orthophosphate (R00762, EC 3.1.3.11). Catalysed by fructose-1,6-bisphosphatase II / sedoheptulose-1,7-bisphosphatase: glpX (NATL1_08051).
(7) D-Fructose 6-phosphate + D-Glyceraldehyde 3-phosphate <=> D-Erythrose 4-phosphate + D-Xylulose 5-phosphate (R01067, EC 2.2.1.1). Catalysed by transketolase: tktA (NATL1_20621).
(8) D-Erythrose 4-phosphate + Glycerone phosphate <=> Sedoheptulose 1,7-bisphosphate. Sedoheptulose 1,7-bisphosphate <=> Glycerone phosphate + D-Erythrose 4-phosphate (R01829, EC 4.1.2.13). Catalysed by fructose-bisphosphate aldolase, class I: NATL1_08201.
(9) From the product of step 7: D-Erythrose 4-phosphate + D-Fructose 6-phosphate <=> Sedoheptulose 7-phosphate + D-Glyceraldehyde 3-phosphate. Sedoheptulose 7-phosphate + D-Glyceraldehyde 3-phosphate <=> D-Erythrose 4-phosphate + D-Fructose 6-phosphate (R08575, EC 2.2.1.2). Catalysed by transaldolase: tal (NATL1_05761).
(10) From the product of step 8: Sedoheptulose 1,7-bisphosphate <=> Sedoheptulose 7-phosphate. Sedoheptulose 1,7-bisphosphate + H2O <=> Sedoheptulose 7-phosphate + Orthophosphate (R01845, EC 3.1.3.11, 3.1.3.37). Catalysed by fructose-1,6-bisphosphatase II / sedoheptulose-1,7-bisphosphatase: glpX.
(11) Sedoheptulose 7-phosphate + D-Glyceraldehyde 3-phosphate <=> D-Ribose 5-phosphate + D-Xylulose 5-phosphate (R01641, EC 2.2.1.1). Catalysed by transketolase: tktA.
(12) D-Ribose 5-phosphate <=> D-Ribulose 5-phosphate (R01056, EC 5.3.1.6). Catalysed by ribose 5-phosphate isomerase A: rpiA (NATL1_18901).
(13) From the product of step 11: D-Xylulose 5-phosphate <=> D-Ribulose 5-phosphate. D-Ribulose 5-phosphate <=> D-Xylulose 5-phosphate (R01529, EC 5.1.3.1). Catalysed by ribulose-phosphate 3-epimerase: rpe (NATL1_08041).
(14) D-Ribulose 5-phosphate <=> D-Ribulose 1,5-bisphosphate. ATP + D-Ribulose 5-phosphate <=> ADP + D-Ribulose 1,5-bisphosphate (R01523, EC 2.7.1.19). Catalysed by phosphoribulokinase: prkB (NATL1_08251).

## De novo purine biosynthesis, PRPP + glutamine => IMP (module M00048, complete in this genome)
(1) 5-Phospho-alpha-D-ribose 1-diphosphate + L-Glutamine <=> 5-Phosphoribosylamine. 5-Phosphoribosylamine + Diphosphate + L-Glutamate <=> L-Glutamine + 5-Phospho-alpha-D-ribose 1-diphosphate + H2O (R01072, EC 2.4.2.14). Catalysed by amidophosphoribosyltransferase: purF (NATL1_00031).
(2) 5-Phosphoribosylamine <=> 5'-Phosphoribosylglycinamide. ATP + 5-Phosphoribosylamine + Glycine <=> ADP + Orthophosphate + 5'-Phosphoribosylglycinamide (R04144, EC 6.3.4.13). Catalysed by phosphoribosylamine---glycine ligase: purD (NATL1_17671).
(3) 5'-Phosphoribosylglycinamide <=> 5'-Phosphoribosyl-N-formylglycinamide. 10-Formyltetrahydrofolate + 5'-Phosphoribosylglycinamide <=> Tetrahydrofolate + 5'-Phosphoribosyl-N-formylglycinamide (R04325, EC 2.1.2.2). Catalysed by phosphoribosylglycinamide formyltransferase 1: purN (NATL1_09921). Alternatively: Formate + ATP + 5'-Phosphoribosylglycinamide <=> ADP + Orthophosphate + 5'-Phosphoribosyl-N-formylglycinamide (R06974, EC 6.3.1.21). Catalysed by phosphoribosylglycinamide formyltransferase 2: purT (NATL1_12301).
(4) 5'-Phosphoribosyl-N-formylglycinamide <=> 2-(Formamido)-N1-(5'-phosphoribosyl)acetamidine. ATP + 5'-Phosphoribosyl-N-formylglycinamide + L-Glutamine + H2O <=> ADP + Orthophosphate + 2-(Formamido)-N1-(5'-phosphoribosyl)acetamidine + L-Glutamate (R04463, EC 6.3.5.3). Catalysed by phosphoribosylformylglycinamidine synthase subunit PurS: purS (NATL1_08181); phosphoribosylformylglycinamidine synthase subunit PurQ / glutaminase: NATL1_08191; phosphoribosylformylglycinamidine synthase subunit PurL: NATL1_00021.
(5) 2-(Formamido)-N1-(5'-phosphoribosyl)acetamidine <=> Aminoimidazole ribotide. ATP + 2-(Formamido)-N1-(5'-phosphoribosyl)acetamidine <=> ADP + Orthophosphate + Aminoimidazole ribotide (R04208, EC 6.3.3.1). Catalysed by phosphoribosylformylglycinamidine cyclo-ligase: purM (NATL1_20391).
(6) Aminoimidazole ribotide <=> 5-Carboxyamino-1-(5-phospho-D-ribosyl)imidazole. ATP + Aminoimidazole ribotide + HCO3- <=> ADP + Orthophosphate + 5-Carboxyamino-1-(5-phospho-D-ribosyl)imidazole (R07404, EC 6.3.4.18). Catalysed by 5-(carboxyamino)imidazole ribonucleotide synthase: purK (NATL1_07431).
(7) 5-Carboxyamino-1-(5-phospho-D-ribosyl)imidazole <=> 1-(5-Phospho-D-ribosyl)-5-amino-4-imidazolecarboxylate (R07405, EC 5.4.99.18). Catalysed by 5-(carboxyamino)imidazole ribonucleotide mutase: purE (NATL1_02411).
(8) 1-(5-Phospho-D-ribosyl)-5-amino-4-imidazolecarboxylate <=> 1-(5'-Phosphoribosyl)-5-amino-4-(N-succinocarboxamide)-imidazole. ATP + 1-(5-Phospho-D-ribosyl)-5-amino-4-imidazolecarboxylate + L-Aspartate <=> ADP + Orthophosphate + 1-(5'-Phosphoribosyl)-5-amino-4-(N-succinocarboxamide)-imidazole (R04591, EC 6.3.2.6). Catalysed by phosphoribosylaminoimidazole-succinocarboxamide synthase: purC (NATL1_17661).
(9) 1-(5'-Phosphoribosyl)-5-amino-4-(N-succinocarboxamide)-imidazole <=> 1-(5'-Phosphoribosyl)-5-amino-4-imidazolecarboxamide. 1-(5'-Phosphoribosyl)-5-amino-4-(N-succinocarboxamide)-imidazole <=> Fumarate + 1-(5'-Phosphoribosyl)-5-amino-4-imidazolecarboxamide (R04559, EC 4.3.2.2). Catalysed by adenylosuccinate lyase: purB (NATL1_18651).
(10) 1-(5'-Phosphoribosyl)-5-amino-4-imidazolecarboxamide <=> 1-(5'-Phosphoribosyl)-5-formamido-4-imidazolecarboxamide. 10-Formyltetrahydrofolate + 1-(5'-Phosphoribosyl)-5-amino-4-imidazolecarboxamide <=> Tetrahydrofolate + 1-(5'-Phosphoribosyl)-5-formamido-4-imidazolecarboxamide (R04560, EC 2.1.2.3). Catalysed by phosphoribosylaminoimidazolecarboxamide formyltransferase / IMP cyclohydrolase: purH (NATL1_03441).
(11) 1-(5'-Phosphoribosyl)-5-formamido-4-imidazolecarboxamide <=> IMP. IMP + H2O <=> 1-(5'-Phosphoribosyl)-5-formamido-4-imidazolecarboxamide (R01127, EC 3.5.4.10). Catalysed by phosphoribosylaminoimidazolecarboxamide formyltransferase / IMP cyclohydrolase: purH.

## Pentose phosphate pathway (Pentose phosphate cycle) (module M00004, complete in this genome)
(1) beta-D-Glucose 6-phosphate <=> D-Glucono-1,5-lactone 6-phosphate. beta-D-Glucose 6-phosphate + NADP+ <=> D-Glucono-1,5-lactone 6-phosphate + NADPH + H+ (R02736, EC 1.1.1.363, 1.1.1.49). Catalysed by glucose-6-phosphate 1-dehydrogenase: zwf (NATL1_15091). Alternatively: beta-D-Glucose 6-phosphate + NAD+ <=> D-Glucono-1,5-lactone 6-phosphate + NADH + H+ (R10907, EC 1.1.1.363). Catalysed by glucose-6-phosphate 1-dehydrogenase: zwf.
(2) D-Glucono-1,5-lactone 6-phosphate <=> 6-Phospho-D-gluconate. D-Glucono-1,5-lactone 6-phosphate + H2O <=> 6-Phospho-D-gluconate (R02035, EC 3.1.1.31). Catalysed by 6-phosphogluconolactonase: NATL1_08091.
(3) 6-Phospho-D-gluconate <=> D-Ribulose 5-phosphate. 6-Phospho-D-gluconate + NADP+ <=> D-Ribulose 5-phosphate + CO2 + NADPH + H+ (R01528, EC 1.1.1.44). Catalysed by 6-phosphogluconate dehydrogenase: gnd (NATL1_08081). Alternatively: 6-Phospho-D-gluconate + NAD+ <=> D-Ribulose 5-phosphate + CO2 + NADH + H+ (R10221, EC 1.1.1.343). Catalysed by 6-phosphogluconate dehydrogenase: gnd.
(4) D-Ribulose 5-phosphate <=> D-Xylulose 5-phosphate. Reaction R01529 (rpe), as in step 13 of module M00165.
(5) From the product of step 3: D-Ribulose 5-phosphate <=> D-Ribose 5-phosphate. Reaction R01056 (rpiA), as in step 12 of module M00165.
(6) D-Ribose 5-phosphate + D-Xylulose 5-phosphate <=> Sedoheptulose 7-phosphate + D-Glyceraldehyde 3-phosphate. Reaction R01641 (tktA), as in step 11 of module M00165.
(7) Sedoheptulose 7-phosphate + D-Glyceraldehyde 3-phosphate <=> D-Erythrose 4-phosphate + D-Fructose 6-phosphate. Reaction R08575 (tal), as in step 9 of module M00165.
(8) D-Erythrose 4-phosphate + D-Xylulose 5-phosphate <=> D-Fructose 6-phosphate + D-Glyceraldehyde 3-phosphate. Reaction R01067 (tktA), as in step 7 of module M00165.
(9) D-Fructose 6-phosphate <=> alpha-D-Glucose 6-phosphate. alpha-D-Glucose 6-phosphate <=> D-Fructose 6-phosphate (R13199, EC 5.3.1.9). Catalysed by glucose-6-phosphate isomerase: pgi (NATL1_09931).
(10) alpha-D-Glucose 6-phosphate <=> beta-D-Glucose 6-phosphate (R02739, EC 5.1.3.15, 5.3.1.9). Catalysed by glucose-6-phosphate 1-epimerase: galM (NATL1_20481); glucose-6-phosphate isomerase: pgi.

## Valine/isoleucine biosynthesis, pyruvate => valine / 2-oxobutanoate => isoleucine (module M00019, complete in this genome)
(1) Pyruvate <=> (S)-2-Acetolactate. (S)-2-Acetolactate + CO2 <=> 2 Pyruvate (R00226, EC 2.2.1.6). Catalysed by acetolactate synthase I/II/III large subunit: ilvB (NATL1_05831); acetolactate synthase I/III small subunit: ilvN (NATL1_16041).
(2) (S)-2-Acetolactate <=> 3-Hydroxy-3-methyl-2-oxobutanoic acid (R05071, EC 1.1.1.86). Catalysed by ketol-acid reductoisomerase: ilvC (NATL1_17361).
(3) 3-Hydroxy-3-methyl-2-oxobutanoic acid => (R)-2,3-Dihydroxy-3-methylbutanoate. (R)-2,3-Dihydroxy-3-methylbutanoate + NADP+ <=> 3-Hydroxy-3-methyl-2-oxobutanoic acid + NADPH + H+ (R04440, EC 1.1.1.86). Catalysed by ketol-acid reductoisomerase: ilvC.
- Alternative to steps 2-3: (S)-2-Acetolactate => (R)-2,3-Dihydroxy-3-methylbutanoate. (R)-2,3-Dihydroxy-3-methylbutanoate + NADP+ <=> (S)-2-Acetolactate + NADPH + H+ (R04439, EC 1.1.1.86). Catalysed by ketol-acid reductoisomerase: ilvC.
(4) (R)-2,3-Dihydroxy-3-methylbutanoate <=> 3-Methyl-2-oxobutanoic acid. (R)-2,3-Dihydroxy-3-methylbutanoate <=> 3-Methyl-2-oxobutanoic acid + H2O (R04441, EC 4.2.1.9). Catalysed by dihydroxy-acid dehydratase: ilvD (NATL1_08121).
(5) 3-Methyl-2-oxobutanoic acid <=> L-Valine. L-Valine + 2-Oxoglutarate <=> 3-Methyl-2-oxobutanoic acid + L-Glutamate (R01214, EC 2.6.1.42). Catalysed by branched-chain amino acid aminotransferase: ilvE (NATL1_10051), pabC (NATL1_21671).
(6) New starting compound: 2-Oxobutanoate <=> (S)-2-Aceto-2-hydroxybutanoate. Pyruvate + 2-Oxobutanoate <=> (S)-2-Aceto-2-hydroxybutanoate + CO2 (R08648, EC 2.2.1.6). Catalysed by acetolactate synthase I/II/III large subunit: ilvB; acetolactate synthase I/III small subunit: ilvN.
(7) (S)-2-Aceto-2-hydroxybutanoate <=> (R)-3-Hydroxy-3-methyl-2-oxopentanoate (R05069, EC 1.1.1.86). Catalysed by ketol-acid reductoisomerase: ilvC.
(8) (R)-3-Hydroxy-3-methyl-2-oxopentanoate => (R)-2,3-Dihydroxy-3-methylpentanoate. (R)-2,3-Dihydroxy-3-methylpentanoate + NADP+ <=> (R)-3-Hydroxy-3-methyl-2-oxopentanoate + NADPH + H+ (R05068, EC 1.1.1.86). Catalysed by ketol-acid reductoisomerase: ilvC.
(9) (R)-2,3-Dihydroxy-3-methylpentanoate <=> (S)-3-Methyl-2-oxopentanoic acid. (R)-2,3-Dihydroxy-3-methylpentanoate <=> (S)-3-Methyl-2-oxopentanoic acid + H2O (R05070, EC 4.2.1.9). Catalysed by dihydroxy-acid dehydratase: ilvD.
(10) (S)-3-Methyl-2-oxopentanoic acid <=> L-Isoleucine. L-Isoleucine + 2-Oxoglutarate <=> (S)-3-Methyl-2-oxopentanoic acid + L-Glutamate (R02199, EC 2.6.1.42). Catalysed by branched-chain amino acid aminotransferase: ilvE, pabC.

## Lycopene biosynthesis, geranylgeranyl-PP => lycopene (module M00097, complete in this genome)
(1) Geranylgeranyl diphosphate <=> Prephytoene diphosphate. 2 Geranylgeranyl diphosphate <=> Diphosphate + Prephytoene diphosphate (R02065, EC 2.5.1.32). Catalysed by 15-cis-phytoene synthase: crtB (NATL1_02151).
(2) Prephytoene diphosphate <=> 15-cis-Phytoene. Prephytoene diphosphate <=> Diphosphate + 15-cis-Phytoene (R04218, EC 2.5.1.32). Catalysed by 15-cis-phytoene synthase: crtB.
(3) 15-cis-Phytoene <=> 15,9'-dicis-Phytofluene. 15-cis-Phytoene + Plastoquinone <=> 15,9'-dicis-Phytofluene + Plastoquinol (R09653, EC 1.3.5.5). Catalysed by 15-cis-phytoene desaturase: pds (NATL1_02161).
(4) 15,9'-dicis-Phytofluene <=> 9,15,9'-tricis-zeta-Carotene. 15,9'-dicis-Phytofluene + Plastoquinone <=> 9,15,9'-tricis-zeta-Carotene + Plastoquinol (R09654, EC 1.3.5.5). Catalysed by 15-cis-phytoene desaturase: pds.
(5) 9,15,9'-tricis-zeta-Carotene <=> 9,9'-dicis-zeta-Carotene (R09655, EC 5.2.1.12). Catalysed by zeta-carotene isomerase: NATL1_02201.
(6) 9,9'-dicis-zeta-Carotene <=> 7,9,9'-tricis-Neurosporene. 9,9'-dicis-zeta-Carotene + Quinone <=> 7,9,9'-tricis-Neurosporene + Hydroquinone (R09656, EC 1.3.5.6). Catalysed by zeta-carotene desaturase: crtQ (NATL1_01891).
(7) 7,9,9'-tricis-Neurosporene <=> 7,9,7',9'-tetracis-Lycopene. 7,9,9'-tricis-Neurosporene + Quinone <=> 7,9,7',9'-tetracis-Lycopene + Hydroquinone (R09658, EC 1.3.5.6). Catalysed by zeta-carotene desaturase: crtQ.
(8) 7,9,7',9'-tetracis-Lycopene <=> Lycopene (R07512, EC 5.2.1.13). Catalysed by prolycopene isomerase: crtH (NATL1_14681).
(9) From the product of step 2: 15-cis-Phytoene <=> all-trans-Phytofluene. Reaction R09692. No gene is listed for this step.
(10) all-trans-Phytofluene <=> all-trans-zeta-Carotene. all-trans-Phytofluene + Acceptor <=> all-trans-zeta-Carotene + Reduced acceptor (R04787, EC 1.3.5.5). Catalysed by 15-cis-phytoene desaturase: pds.
(11) all-trans-zeta-Carotene <=> all-trans-Neurosporene. all-trans-zeta-Carotene + Reduced acceptor + Oxygen <=> all-trans-Neurosporene + 2 H2O + Acceptor (R04798, EC 1.3.5.6). Catalysed by zeta-carotene desaturase: crtQ.
(12) all-trans-Neurosporene <=> Lycopene. all-trans-Neurosporene + Reduced acceptor + Oxygen <=> Lycopene + Acceptor + 2 H2O (R04800, EC 1.3.5.6). Catalysed by zeta-carotene desaturase: crtQ.

## Heme biosynthesis, plants and bacteria, glutamate => heme (module M00121, complete in this genome)
(1) L-Glutamate <=> L-Glutamyl-tRNA(Glu). tRNA(Glu) + L-Glutamate + ATP <=> L-Glutamyl-tRNA(Glu) + Diphosphate + AMP (R05578, EC 6.1.1.17). Catalysed by glutamyl-tRNA synthetase: gltX (NATL1_05291).
(2) L-Glutamyl-tRNA(Glu) <=> (S)-4-Amino-5-oxopentanoate. L-Glutamyl-tRNA(Glu) + NADPH + H+ <=> (S)-4-Amino-5-oxopentanoate + tRNA(Glu) + NADP+ (R04109, EC 1.2.1.70). Catalysed by glutamyl-tRNA reductase: hemA (NATL1_08061).
(3) (S)-4-Amino-5-oxopentanoate <=> 5-Aminolevulinate. 5-Aminolevulinate <=> (S)-4-Amino-5-oxopentanoate (R02272, EC 5.4.3.8). Catalysed by glutamate-1-semialdehyde 2,1-aminomutase: hemL (NATL1_05401).
(4) 5-Aminolevulinate <=> Porphobilinogen. 2 5-Aminolevulinate <=> Porphobilinogen + 2 H2O (R00036, EC 4.2.1.24). Catalysed by porphobilinogen synthase: hemB (NATL1_02931).
(5) Porphobilinogen <=> Hydroxymethylbilane. 4 Porphobilinogen + H2O <=> Hydroxymethylbilane + 4 Ammonia (R00084, EC 2.5.1.61). Catalysed by hydroxymethylbilane synthase: hemC (NATL1_05521).
(6) Hydroxymethylbilane <=> Uroporphyrinogen III. Hydroxymethylbilane <=> Uroporphyrinogen III + H2O (R03165, EC 4.2.1.75). Catalysed by uroporphyrinogen-III synthase: hemD (NATL1_01871).
(7) Uroporphyrinogen III <=> Coproporphyrinogen III. Uroporphyrinogen III <=> Coproporphyrinogen III + 4 CO2 (R03197, EC 4.1.1.37). Catalysed by uroporphyrinogen decarboxylase: hemE (NATL1_06391).
(8) Coproporphyrinogen III <=> Protoporphyrinogen IX. Coproporphyrinogen III + Oxygen <=> Protoporphyrinogen IX + 2 CO2 + 2 H2O (R03220, EC 1.3.3.3). Catalysed by coproporphyrinogen III oxidase: hemF (NATL1_20281).
(9) Protoporphyrinogen IX <=> Protoporphyrin. Protoporphyrinogen IX + 3 Acceptor <=> Protoporphyrin + 3 Reduced acceptor (R12605, EC 1.3.99.-). Catalysed by protoporphyrinogen IX oxidase: NATL1_10021.
(10) Protoporphyrin <=> Heme. Protoporphyrin + Fe2+ <=> Heme + 2 H+ (R00310, EC 4.98.1.1). Catalysed by protoporphyrin/coproporphyrin ferrochelatase: hemH (NATL1_05821).

## Pimeloyl-ACP biosynthesis, BioC-BioH pathway, malonyl-ACP => pimeloyl-ACP (module M00572, complete in this genome)
(1) Malonyl-[acyl-carrier protein] <=> Malonyl-[acp] methyl ester. S-Adenosyl-L-methionine + Malonyl-[acyl-carrier protein] <=> S-Adenosyl-L-homocysteine + Malonyl-[acp] methyl ester (R09543, EC 2.1.1.197). Catalysed by malonyl-CoA O-methyltransferase: NATL1_18701.
(2) Malonyl-[acp] methyl ester <=> 3-Ketoglutaryl-[acp] methyl ester. Malonyl-[acp] methyl ester + Malonyl-[acyl-carrier protein] <=> 3-Ketoglutaryl-[acp] methyl ester + CO2 + Acyl-carrier protein (R10115, EC 2.3.1.179). Catalysed by 3-oxoacyl-[acyl-carrier-protein] synthase II: fabF.
(3) 3-Ketoglutaryl-[acp] methyl ester <=> 3-Hydroxyglutaryl-[acp] methyl ester. 3-Ketoglutaryl-[acp] methyl ester + NADPH + H+ <=> 3-Hydroxyglutaryl-[acp] methyl ester + NADP+ (R10116, EC 1.1.1.100). Catalysed by 3-oxoacyl-[acyl-carrier protein] reductase: NATL1_05081.
(4) 3-Hydroxyglutaryl-[acp] methyl ester <=> Enoylglutaryl-[acp] methyl ester. 3-Hydroxyglutaryl-[acp] methyl ester <=> Enoylglutaryl-[acp] methyl ester + H2O (R10117, EC 4.2.1.59). Catalysed by 3-hydroxyacyl-[acyl-carrier-protein] dehydratase: fabZ.
(5) Enoylglutaryl-[acp] methyl ester <=> Glutaryl-[acp] methyl ester. Enoylglutaryl-[acp] methyl ester + NADPH + H+ <=> Glutaryl-[acp] methyl ester + NADP+ (R10118, EC 1.3.1.10). Catalysed by enoyl-[acyl-carrier protein] reductase I: fabI.
(6) Glutaryl-[acp] methyl ester <=> 3-Ketopimeloyl-[acp] methyl ester. Glutaryl-[acp] methyl ester + Malonyl-[acyl-carrier protein] <=> 3-Ketopimeloyl-[acp] methyl ester + CO2 + Acyl-carrier protein (R10119, EC 2.3.1.179). Catalysed by 3-oxoacyl-[acyl-carrier-protein] synthase II: fabF.
(7) 3-Ketopimeloyl-[acp] methyl ester <=> 3-Hydroxypimeloyl-[acp] methyl ester. 3-Ketopimeloyl-[acp] methyl ester + NADPH + H+ <=> 3-Hydroxypimeloyl-[acp] methyl ester + NADP+ (R10120, EC 1.1.1.100). Catalysed by 3-oxoacyl-[acyl-carrier protein] reductase: NATL1_05081.
(8) 3-Hydroxypimeloyl-[acp] methyl ester <=> Enoylpimeloyl-[acp] methyl ester. 3-Hydroxypimeloyl-[acp] methyl ester <=> Enoylpimeloyl-[acp] methyl ester + H2O (R10121, EC 4.2.1.59). Catalysed by 3-hydroxyacyl-[acyl-carrier-protein] dehydratase: fabZ.
(9) Enoylpimeloyl-[acp] methyl ester <=> Pimeloyl-[acyl-carrier protein] methyl ester. Enoylpimeloyl-[acp] methyl ester + NADPH + H+ <=> Pimeloyl-[acyl-carrier protein] methyl ester + NADP+ (R10122, EC 1.3.1.10). Catalysed by enoyl-[acyl-carrier protein] reductase I: fabI.
(10) Pimeloyl-[acyl-carrier protein] methyl ester <=> Pimeloyl-[acyl-carrier protein]. Pimeloyl-[acyl-carrier protein] methyl ester + H2O <=> Pimeloyl-[acyl-carrier protein] + Methanol (R09725, EC 3.1.1.85). Catalysed by pimeloyl-[acyl-carrier protein] methyl ester esterase: NATL1_18691.

## Lysine biosynthesis, DAP aminotransferase pathway, aspartate => lysine (module M00527, complete in this genome)
(1) L-Aspartate <=> 4-Phospho-L-aspartate. ATP + L-Aspartate <=> ADP + 4-Phospho-L-aspartate (R00480, EC 2.7.2.4). Catalysed by aspartate kinase: lysC (NATL1_21161).
(2) 4-Phospho-L-aspartate <=> L-Aspartate 4-semialdehyde. L-Aspartate 4-semialdehyde + Orthophosphate + NADP+ <=> 4-Phospho-L-aspartate + NADPH + H+ (R02291, EC 1.2.1.11). Catalysed by aspartate-semialdehyde dehydrogenase: asd (NATL1_21221).
(3) L-Aspartate 4-semialdehyde <=> (2S,4S)-4-Hydroxy-2,3,4,5-tetrahydrodipicolinate. L-Aspartate 4-semialdehyde + Pyruvate <=> (2S,4S)-4-Hydroxy-2,3,4,5-tetrahydrodipicolinate + H2O (R10147, EC 4.3.3.7). Catalysed by 4-hydroxy-tetrahydrodipicolinate synthase: dapA (NATL1_21211).
(4) (2S,4S)-4-Hydroxy-2,3,4,5-tetrahydrodipicolinate <=> 2,3,4,5-Tetrahydrodipicolinate. 2,3,4,5-Tetrahydrodipicolinate + NAD+ + H2O <=> (2S,4S)-4-Hydroxy-2,3,4,5-tetrahydrodipicolinate + NADH + H+ (R04198, EC 1.17.1.8). Catalysed by 4-hydroxy-tetrahydrodipicolinate reductase: dapB (NATL1_10611). Alternatively: 2,3,4,5-Tetrahydrodipicolinate + NADP+ + H2O <=> (2S,4S)-4-Hydroxy-2,3,4,5-tetrahydrodipicolinate + NADPH + H+ (R04199, EC 1.17.1.8). Catalysed by 4-hydroxy-tetrahydrodipicolinate reductase: dapB.
(5) 2,3,4,5-Tetrahydrodipicolinate <=> LL-2,6-Diaminoheptanedioate. LL-2,6-Diaminoheptanedioate + 2-Oxoglutarate <=> 2,3,4,5-Tetrahydrodipicolinate + L-Glutamate + H2O (R07613, EC 2.6.1.83). Catalysed by LL-diaminopimelate aminotransferase: NATL1_19411.
(6) LL-2,6-Diaminoheptanedioate <=> meso-2,6-Diaminoheptanedioate (R02735, EC 5.1.1.7). Catalysed by diaminopimelate epimerase: dapF (NATL1_09951).
(7) meso-2,6-Diaminoheptanedioate <=> L-Lysine. meso-2,6-Diaminoheptanedioate <=> L-Lysine + CO2 (R00451, EC 4.1.1.20). Catalysed by diaminopimelate decarboxylase: lysA (NATL1_14901).

## PreQ1 biosynthesis, GTP => 7-Aminomethyl-7-deazaguanine (module M00988, complete in this genome)
(1) GTP <=> Formamidopyrimidine nucleoside triphosphate. GTP + H2O <=> Formamidopyrimidine nucleoside triphosphate (R00428, EC 3.5.4.16). Catalysed by GTP cyclohydrolase IA: folE (NATL1_18971).
(2) Formamidopyrimidine nucleoside triphosphate <=> 2,5-Diaminopyrimidine nucleoside triphosphate. Formamidopyrimidine nucleoside triphosphate + H2O <=> 2,5-Diaminopyrimidine nucleoside triphosphate + Formate (R05046, EC 3.5.4.16). Catalysed by GTP cyclohydrolase IA: folE.
(3) 2,5-Diaminopyrimidine nucleoside triphosphate <=> 2,5-Diamino-6-(5'-triphosphoryl-3',4'-trihydroxy-2'-oxopentyl)-amino-4-oxopyrimidine (R05048, EC 3.5.4.16). Catalysed by GTP cyclohydrolase IA: folE.
(4) 2,5-Diamino-6-(5'-triphosphoryl-3',4'-trihydroxy-2'-oxopentyl)-amino-4-oxopyrimidine <=> 7,8-Dihydroneopterin 3'-triphosphate. 7,8-Dihydroneopterin 3'-triphosphate + H2O <=> 2,5-Diamino-6-(5'-triphosphoryl-3',4'-trihydroxy-2'-oxopentyl)-amino-4-oxopyrimidine (R04639, EC 3.5.4.16). Catalysed by GTP cyclohydrolase IA: folE.
(5) 7,8-Dihydroneopterin 3'-triphosphate <=> 6-Carboxy-5,6,7,8-tetrahydropterin. 7,8-Dihydroneopterin 3'-triphosphate + H2O <=> 6-Carboxy-5,6,7,8-tetrahydropterin + Acetaldehyde + Triphosphate (R09959, EC 4.1.2.50). Catalysed by 6-pyruvoyltetrahydropterin/6-carboxytetrahydropterin synthase: NATL1_01781, NATL1_06351.
(6) 6-Carboxy-5,6,7,8-tetrahydropterin <=> 7-Carboxy-7-carbaguanine. 6-Carboxy-5,6,7,8-tetrahydropterin <=> 7-Carboxy-7-carbaguanine + Ammonia (R10002, EC 4.3.99.3). Catalysed by 7-carboxy-7-deazaguanine synthase: nrdG (NATL1_21641).
(7) 7-Carboxy-7-carbaguanine <=> 7-Cyano-7-carbaguanine. 2 ATP + Ammonia + 7-Carboxy-7-carbaguanine <=> 2 AMP + 2 Diphosphate + 7-Cyano-7-carbaguanine (R09978, EC 6.3.4.20). Catalysed by 7-cyano-7-deazaguanine synthase: NATL1_21651.
(8) 7-Cyano-7-carbaguanine <=> 7-Aminomethyl-7-carbaguanine. 7-Aminomethyl-7-carbaguanine + 2 NADP+ <=> 7-Cyano-7-carbaguanine + 2 NADPH + 2 H+ (R07605, EC 1.7.1.13). Catalysed by 7-cyano-7-deazaguanine reductase: NATL1_18601.

## Citrate cycle, first carbon oxidation, oxaloacetate => 2-oxoglutarate (module M00010, complete in this genome)
(1) Oxaloacetate + Acetyl-CoA <=> Citrate. Citrate + CoA <=> Acetyl-CoA + H2O + Oxaloacetate (R00351, EC 2.3.3.1, 2.3.3.5). Catalysed by citrate synthase: gltA (NATL1_02341).
(2) Citrate <=> Isocitrate. Citrate <=> cis-Aconitate + H2O (R01325, EC 4.2.1.3). Catalysed by aconitate hydratase 2 / 2-methylisocitrate dehydratase: acnB (NATL1_21811). Then: Isocitrate <=> cis-Aconitate + H2O (R01900, EC 4.2.1.3). Catalysed by aconitate hydratase 2 / 2-methylisocitrate dehydratase: acnB. Alternatively: Citrate <=> Isocitrate (R01324, EC 4.2.1.3). Catalysed by aconitate hydratase 2 / 2-methylisocitrate dehydratase: acnB.
(3) Isocitrate <=> 2-Oxoglutarate. Isocitrate + NADP+ <=> Oxalosuccinate + NADPH + H+ (R01899, EC 1.1.1.42). Catalysed by isocitrate dehydrogenase: icd (NATL1_20451). Then: Oxalosuccinate <=> 2-Oxoglutarate + CO2 (R00268, EC 1.1.1.42). Catalysed by isocitrate dehydrogenase: icd. Alternatively: Isocitrate + NADP+ <=> 2-Oxoglutarate + CO2 + NADPH + H+ (R00267, EC 1.1.1.42). Catalysed by isocitrate dehydrogenase: icd.
